Transport, Outer Membrane in an organism or community that the file does not name
Subsystem of SRR9206366.asm1 (Gibbons-Lab/2021_microbiome_course_data), a genome-scale metabolic model of an organism or community that the file does not name. It holds 22 reactions and 7 genes.
The model file names no subsystems; reactions are grouped by the subsystem or pathway that their identifiers have in BiGG, VMH, KEGG or MetaCyc, so a group may be only a fragment of its pathway.

1. 1,4-alpha-D-glucan transport via diffusion (extracellular to periplasm) irreversible (14GLUCANtexi), EC 2.4.1.161
   1,4-alpha-D-glucan [extracellular space] -> 1,4-alpha-D-glucan [periplasm]
   MetaNetX MNXR94694

2. Ampicilin transport  extracellular (APCtex)
   Ampicillin [extracellular space] <-> Ampicillin [periplasm]

3. L Carnosine transport via diffusion  extracellular to periplasm (CARNtex)
   L-Carnosine [extracellular space] <-> L-Carnosine [periplasm]

4. Chloramphenicol transport via TolC system (CMtpp)
   Chloramphenicol [periplasm] + H+ [periplasm] -> Chloramphenicol [extracellular space] + H+ [cytosol]
   Genes: k141_38_11 or (k141_32_71 and k141_54_47) or (k141_32_71 and k141_54_45 and k141_61_106)
   MetaNetX MNXR96809

5. Deoxyadenosine transport via diffusion (extracellular to periplasm) (DADNtex)
   Deoxyadenosine [extracellular space] <-> Deoxyadenosine [periplasm]
   MetaNetX MNXR97081

6. Deoxycytidine transport via diffusion (extracellular to periplasm) (DCYTtex)
   Deoxycytidine [extracellular space] <-> Deoxycytidine [periplasm]
   MetaNetX MNXR97208

7. Doxorubicin transport via TolC system (DOXRBCNtpp)
   Doxorubicin [periplasm] + H+ [periplasm] -> Doxorubicin [extracellular space] + H+ [cytosol]
   Genes: k141_32_71 and k141_54_47
   MetaNetX MNXR97761

8. Deoxyuridine transport via diffusion (extracellular to periplasm) (DURItex)
   Deoxyuridine [extracellular space] <-> Deoxyuridine [periplasm]
   MetaNetX MNXR97819

9. Ferric-dicitrate transport via ton system (extracellular) (FE3DCITtonex)
   Fe(III)dicitrate [extracellular space] + H+ [periplasm] -> Fe(III)dicitrate [periplasm] + H+ [cytosol]
   Genes: k141_50_131
   MetaNetX MNXR99509

10. Fe-enterobactin transport via ton system (extracellular) (FEENTERtonex)
   Fe-enterobactin [extracellular space] + H+ [periplasm] -> Fe-enterobactin [periplasm] + H+ [cytosol]
   Genes: k141_50_131
   MetaNetX MNXR99549

11. Fusidic acid transport via TolC system (FUSAtpp)
   Fusidic acid [periplasm] + H+ [periplasm] -> Fusidic acid [extracellular space] + H+ [cytosol]
   Genes: k141_32_71 and k141_54_47
   MetaNetX MNXR99718

12. Inosine transport via diffusion (extracellular to periplasm) (INStex)
   Inosine [extracellular space] <-> Inosine [periplasm]
   MetaNetX MNXR100849

13. M xylene  outer membrane porin transport (M_Xylt1)
   M-Xylene [extracellular space] <-> M-Xylene [periplasm]
   MetaNetX MNXR101794

14. Pentasulfonate transport via diffusion  extracellular to periplasm (PENTSOtex)
   Pentanesulfonate [extracellular space] <-> Pentanesulfonate [periplasm]
   MetaNetX MNXR102485

15. Heme ton dependend transport system  extracellular to periplasm (PHEMEtonex)
   H+ [periplasm] + Protoheme [extracellular space] -> H+ [cytosol] + Protoheme [periplasm]
   Genes: k141_32_399

16. P xylene  outer membrane porin transport (P_Xylt1)
   P-methyltoluene [extracellular space] <-> P-methyltoluene [periplasm]
   MetaNetX MNXR103388

17. Salmochelin S4 Fe III transport via ton system extracellular (SALCHS4FEtonex)
   H+ [periplasm] + Salmochelin-S4-Fe-III [extracellular space] -> H+ [cytosol] + Salmochelin-S4-Fe-III [periplasm]
   Genes: k141_32_399
   MetaNetX MNXR104258

18. Trinitrotoluene transport via diffusion  extracellular to periplasm  irreversible (TNTtex)
   2 4 6 Trinitrotoluene [extracellular space] -> 2 4 6 Trinitrotoluene [periplasm]

19. Toluene  outer membrane porin transport (TOLtex)
   Toluene [extracellular space] <-> Toluene [periplasm]
   MetaNetX MNXR104917

20. Tetracycline transport via TolC system (TTRCYCtpp)
   H+ [periplasm] + Tetracycline [periplasm] -> H+ [cytosol] + Tetracycline [extracellular space]
   Genes: k141_38_11 or (k141_32_71 and k141_54_47) or (k141_32_71 and k141_54_45 and k141_61_106)
   MetaNetX MNXR104977

21. Novobiocin transport via diffusion (extracellular to periplasm) (NOVBCNtex)
   Novobiocin [extracellular space] <-> Novobiocin [periplasm]
   Genes: none (spontaneous)
   Rhea 35175, 35176; MetaNetX MNXR102008

22. Novobiocin transport via TolC system (NOVBCNtpp)
   H+ [periplasm] + Novobiocin [periplasm] -> H+ [cytosol] + Novobiocin [extracellular space]
   Genes: k141_32_71 and k141_54_47
   MetaNetX MNXR102009